Phenylalanine, tyrosine and tryptophan biosynthesis in Pseudomonas aeruginosa
Subsystem of Pseudomonas_aeruginosa_T52373_SEED_model (liaochen1988/Source_code_for_Pseudomonas_Metabolomics_Paper), a genome-scale metabolic model of Pseudomonas aeruginosa. It holds 20 reactions and 27 genes.
The model file names no subsystems; reactions are grouped by the subsystem or pathway that their identifiers have in BiGG, VMH, KEGG or MetaCyc, so a group may be only a fragment of its pathway.

reaction | equation | compartment | EC | gene rule | PMID
ATP:shikimate 3-phosphotransferase | ATP + Shikimate ⇌ ADP + H+ + 3-phosphoshikimate | cytosol_0 | 2.7.1.71 | fig|287.6632.peg.5369 | -
Phosphoenolpyruvate 3 phosphoshikimate 5 O 1 carboxyvinyl transferase | Phosphoenolpyruvate + 3-phosphoshikimate → Phosphate + 5-O--1-Carboxyvinyl-3-phosphoshikimate | cytosol_0 | 2.5.1.19 | unknown gene | -
5 O 1 Carboxyvinyl 3 phosphoshikimate phosphate lyase chorismate forming | 5-O--1-Carboxyvinyl-3-phosphoshikimate → Phosphate + Chorismate | cytosol_0 | 4.2.3.5 | fig|287.6632.peg.3488 | -
Chorismate pyruvate-lyase (amino-accepting) | L-Glutamine + Chorismate → Pyruvate + L-Glutamate + H+ + Anthranilate | cytosol_0 | 4.1.3.27 | (fig|287.6632.peg.675 and fig|287.6632.peg.651) or fig|287.6632.peg.4418 | -
N 5 Phospho D ribosylanthranilate pyrophosphate phosphoribosyl transferase | Anthranilate + PRPP → PPi + H+ + N-5-phosphoribosyl-anthranilate | cytosol_0 | 2.4.2.18 | fig|287.6632.peg.676 | -
N-(5-Phospho-beta-D-ribosyl)anthranilate ketol-isomerase | N-5-phosphoribosyl-anthranilate ⇌ 1-(2-carboxyphenylamino)-1-deoxyribulose 5-phosphate | cytosol_0 | 5.3.1.24 | fig|287.6632.peg.1889 | -
1 2 Carboxyphenylamino 1 deoxy D ribulose 5 phosphate carboxy lyasecyclizing | H+ + 1-(2-carboxyphenylamino)-1-deoxyribulose 5-phosphate → H2O + CO2 + Indoleglycerol phosphate | cytosol_0 | 4.1.1.48 | fig|287.6632.peg.677 | -
1S 2R 1 C indol 3 ylglycerol 3 phosphate D glyceraldehyde 3 phosphate lyase | Indoleglycerol phosphate ⇌ Glyceraldehyde3-phosphate + indol | cytosol_0 | 4.1.2.8, 4.2.1.20 | (fig|287.6632.peg.36 and fig|287.6632.peg.37) or fig|287.6632.peg.5583 | -
L serine hydro lyase adding indole L tryptophan forming | L-Serine + indol → H2O + L-Tryptophan | cytosol_0 | 4.2.1.122, 4.2.1.20 | (fig|287.6632.peg.37 and fig|287.6632.peg.36) or fig|287.6632.peg.5583 | -
Chorismate pyruvatemutase | Chorismate → Prephenate | cytosol_0 | 5.4.99.5 | fig|287.6632.peg.5522 | -
Prephenate:NAD+ oxidoreductase(decarboxylating) | NAD + Prephenate → NADH + CO2 + p-hydroxyphenylpyruvate | cytosol_0 | 1.3.1.12 | fig|287.6632.peg.1841 | -
Prephenate:NADP+ oxidoreductase(decarboxylating) | NADP + Prephenate → NADPH + CO2 + p-hydroxyphenylpyruvate | cytosol_0 | 1.3.1.13 | fig|287.6632.peg.1841 | -
prephenate hydro lyase decarboxylating phenylpyruvate forming | H+ + Prephenate → H2O + CO2 + Phenylpyruvate | cytosol_0 | 4.2.1.51, 4.2.1.91 | fig|287.6632.peg.1839 or fig|287.6632.peg.1512 | -
L arogenate 2 oxoglutarate aminotransferase | Oxaloacetate + Pretyrosine ⇌ L-Aspartate + Prephenate | cytosol_0 | 2.6.1.57, 2.6.1.78 | fig|287.6632.peg.1863 or fig|287.6632.peg.2547 or fig|287.6632.peg.1840 or fig|287.6632.peg.4316 | -
chorismate pyruvate lyase amino accepting anthranilate forming | NH3 + Chorismate → H2O + Pyruvate + H+ + Anthranilate | cytosol_0 | 4.1.3.27 | (fig|287.6632.peg.675 and fig|287.6632.peg.651) or fig|287.6632.peg.4418 | -
Shikimate NADP 3 oxidoreductase | NADP + Shikimate ⇌ NADPH + H+ + 3-Dehydroshikimate | cytosol_0 | 1.1.1.25, 1.1.1.282 | fig|287.6632.peg.25 or fig|287.6632.peg.259 | -
L arogenate hydro lyase decarboxylating L phenylalanine forming | H+ + Pretyrosine → H2O + CO2 + L-Phenylalanine | cytosol_0 | 4.2.1.51, 4.2.1.91 | fig|287.6632.peg.1512 | -
Phosphoenolpyruvate D erythrose 4 phosphate C 1 carboxyvinyltransferase phosphate hydrolysing 2 carboxy 2 oxoethyl forming | H2O + Phosphoenolpyruvate + D-Erythrose4-phosphate → Phosphate + DAHP | cytosol_0 | 2.5.1.54, 4.1.2.15 | fig|287.6632.peg.2172 and (fig|287.6632.peg.2068 or fig|287.6632.peg.3416) and unknown gene | -
2 Dehydro 3 deoxy D arabino heptonate 7 phosphate phosphate lyase cyclyzing | DAHP → Phosphate + 5-Dehydroquinate | cytosol_0 | 4.2.3.4 | fig|287.6632.peg.5368 | -
3-Dehydroquinate hydro-lyase | 5-Dehydroquinate → H2O + 3-Dehydroshikimate | cytosol_0 | 4.2.1.10 | fig|287.6632.peg.5167 or fig|287.6632.peg.260 | -

Genes: fig|287.6632.peg.36, fig|287.6632.peg.37, fig|287.6632.peg.5583, fig|287.6632.peg.5369, fig|287.6632.peg.1841, fig|287.6632.peg.5368, fig|287.6632.peg.675, fig|287.6632.peg.651, fig|287.6632.peg.4418, fig|287.6632.peg.5522, fig|287.6632.peg.25, fig|287.6632.peg.259, fig|287.6632.peg.1839, fig|287.6632.peg.1512, fig|287.6632.peg.3488, fig|287.6632.peg.1863, fig|287.6632.peg.2547, fig|287.6632.peg.1840, fig|287.6632.peg.4316, fig|287.6632.peg.1889, fig|287.6632.peg.676, fig|287.6632.peg.5167, fig|287.6632.peg.260, fig|287.6632.peg.2172, fig|287.6632.peg.2068, fig|287.6632.peg.3416, fig|287.6632.peg.677